EMBL GEMs Pirellula staleyi DSM 6068: Reactions with no subsystem
Organism: Pirellula staleyi DSM 6068
21 reactions and 12 genes.

- Nicotinamide adenine dinucleotide + 1-Propanol <-> H+ + Nicotinamide adenine dinucleotide - reduced + Propanal in the cytosol. Alcohol dehydrogenase (propanol) (EC 1.1.1.202), encoded by WP_012911707.1 or WP_012913402.1.
- 2 S-Adenosyl-L-methionine + Coproporphyrinogen III + 2 Nicotinamide adenine dinucleotide phosphate - reduced + 2 Ferredoxin (oxidized form 4:2) -> 2 CO2 + 2 5'-Deoxyadenosine + 2 H+ + 2 L-Methionine + 2 Nicotinamide adenine dinucleotide phosphate + Protoporphyrinogen IX + 2 Ferredoxin (reduced form 4:2) in the cytosol. Oxygen Independent coproporphyrinogen-III oxidase, encoded by WP_012909000.1.
- 0.000215957 10-Formyltetrahydrofolate + 0.497466 L-Alanine + 0.000215957 S-Adenosyl-L-methionine + 0.286451 L-Arginine + 0.233442 L-Asparagine + 0.233442 L-Aspartate + 52.4155 ATP + 0.00504062 Calcium + 0.00504062 Chloride + 0.000557809 Coenzyme A + 9.68419e-05 Co2+ + 0.129292 CTP + 0.000686609 Cu2+ + 0.0886878 L-Cysteine + 0.0253397 DATP + 0.0261638 DCTP + 0.0261638 DGTP + 0.0253397 DTTP + 0.000215957 Flavin adenine dinucleotide oxidized + 0.00650293 Fe2+ + 0.00756142 Fe3+ + 0.254849 L-Glutamine + 0.254849 L-Glutamate + 0.59329 Glycine + 0.208303 GTP + 47.0666 H2O + 0.0917461 L-Histidine + 0.281354 L-Isoleucine + 0.189029 Potassium + 0.436303 L-Leucine + 0.332324 L-Lysine + 0.148832 L-Methionine + 0.00840103 Magnesium + 0.000215957 5,10-Methylenetetrahydrofolate + 0.000669178 Mn2+ + 9.68419e-05 Menaquinol 8 + 0.00177318 Nicotinamide adenine dinucleotide + 0.000432883 Nicotinamide adenine dinucleotide phosphate + 0.179414 L-Phenylalanine + 0.214074 L-Proline + 0.000215957 Pyridoxal 5'-phosphate + 0.000215957 Riboflavin + 0.208977 L-Serine + 0.004201 Sulfate + 0.000215957 5,6,7,8-Tetrahydrofolate + 0.000215957 Thiamine diphosphate + 0.245675 L-Threonine + 0.0550478 L-Tryptophan + 0.133541 L-Tyrosine + 0.0968419 Undecaprenyl-diphospho-N-acetylmuramoyl-(N-acetylglucosamine)-L-ala-D-glu-meso-2,6-diaminopimeloyl-D-ala-D-ala + 0.139553 UTP + 0.409798 L-Valine + 0.000330231 Zinc -> 52.2462 ADP + 52.2462 H+ + 52.242 Phosphate + 0.749462 Diphosphate in the cytosol. Biomass reaction, no gene assigned.
- L-Glutamate + Mercaptopyruvate -> 2-Oxoglutarate + L-Cysteine in the cytosol. Cysteine transaminase irreversible (EC 2.6.1.3), no gene assigned.
- L-Cysteine + H+ + Nicotinamide adenine dinucleotide phosphate - reduced -> L-Alanine + Hydrogen sulfide + Nicotinamide adenine dinucleotide phosphate in the cytosol. Cysteine lyase (nadph), encoded by WP_012911279.1.
- 2 Reduced glutathione + S-Sulfo-L-cysteine <-> L-Cysteine + Oxidized glutathione + H+ + Sulfite in the cytosol. SCYSSL, no gene assigned.
- (S)-3-Hydroxydodecanoyl-CoA <-> H2O + Trans Dodec 2 enoyl CoA in the cytosol. 3 hydroxyacyl CoA dehydratase  3 hydroxydodecanoyl CoA, encoded by WP_012909051.1.
- Reduced FMN + Nicotinamide adenine dinucleotide phosphate -> FMN + H+ + Nicotinamide adenine dinucleotide phosphate - reduced in the cytosol. NAD(P)H-flavin oxidoreductase (EC 1.5.1.39), encoded by WP_012910550.1.
- Oxidized glutathione + 2 H2O <-> 2 Reduced glutathione + Hydrogen peroxide in the extracellular space. Glutathione peroxidase, encoded by WP_012909824.1.
- 5-Formamido-1-(5-phospho-D-ribosyl)imidazole-4-carboxamide -> H2O + IMP in the cytosol. IMP cyclohydrolase (EC 3.5.4.10), encoded by WP_012909041.1.
- (S)-2-Acetolactate + H+ + Nicotinamide adenine dinucleotide phosphate - reduced -> (R)-2,3-Dihydroxy-3-methylbutanoate + Nicotinamide adenine dinucleotide phosphate in the cytosol. Acetohydroxy acid isomeroreductase (EC 1.1.1.86), encoded by WP_012913590.1.
- 3-Oxohexanoyl-CoA + Coenzyme A -> Acetyl-CoA + Butanoyl-CoA in the cytosol. 3-ketoacyl-CoA thiolase (EC 2.3.1.9), encoded by WP_012910830.1 or WP_012911379.1.
- 3-Oxooctanoyl-CoA + Coenzyme A -> Acetyl-CoA + Hexanoyl-CoA (n-C6:0CoA) in the cytosol. 3-ketoacyl-CoA thiolase (EC 2.3.1.9), encoded by WP_012910830.1.
- 3-Oxodecanoyl-CoA + Coenzyme A -> Acetyl-CoA + Octanoyl-CoA (n-C8:0CoA) in the cytosol. 3-ketoacyl-CoA thiolase (EC 2.3.1.9), encoded by WP_012910830.1.
- 3-Oxododecanoyl-CoA + Coenzyme A -> Acetyl-CoA + Decanoyl-CoA (n-C10:0CoA) in the cytosol. 3-ketoacyl-CoA thiolase (EC 2.3.1.9), encoded by WP_012910830.1.
- 3-Oxotetradecanoyl-CoA + Coenzyme A -> Acetyl-CoA + Dodecanoyl-CoA (n-C12:0CoA) in the cytosol. 3-ketoacyl-CoA thiolase (EC 2.3.1.9), encoded by WP_012910830.1.
- 3-Oxohexadecanoyl-CoA + Coenzyme A -> Acetyl-CoA + Tetradecanoyl-CoA (n-C14:0CoA) in the cytosol. 3-ketoacyl-CoA thiolase (EC 2.3.1.9), encoded by WP_012910830.1.
- Nicotinate D-ribonucleotide + Diphosphate <-> H+ + Nicotinate + 5-Phospho-alpha-D-ribose 1-diphosphate in the cytosol. Nicotinate phosphoribosyltransferase, no gene assigned.
- H2O + L Cystathionine -> 2-Oxobutanoate + L-Cysteine + Ammonium in the cytosol. Cystathionine g lyase, encoded by WP_012912575.1.
- H2O + L Cystathionine -> L-Homocysteine + Ammonium + Pyruvate in the cytosol. Cystathionine b lyase, encoded by WP_012912575.1.
- L-Homocysteine + L-Serine -> H2O + L Cystathionine in the cytosol. Cystathionine b synthase, no gene assigned.

Genes: WP_012911707.1, WP_012913402.1, WP_012909000.1, WP_012911279.1, WP_012912575.1, WP_012909051.1, WP_012910550.1, WP_012909824.1, WP_012909041.1, WP_012913590.1, WP_012910830.1, WP_012911379.1